One subsystem of 645463.3.PATRIC.KEGGprot.bhi (csbl/cdifficile_diet_interactions), a genome-scale metabolic model of an organism or community that the file does not name: 9 reactions and 16 genes.
The model file names no subsystems; reactions are grouped by the subsystem or pathway that their identifiers have in BiGG, VMH, KEGG or MetaCyc, so a group may be only a fragment of its pathway.
Gene identifiers with a prefix, such as cdc:CD196_1067, appear to be sequence matches in KEGG and can belong to other species.

1. 1-Deoxy-D-Xylulose-5-Phosphate Synthase, EC 2.2.1.7
   Pyruvate + H+ + Glyceraldehyde3-phosphate => 1-deoxy-D-xylulose5-phosphate + CO2  (cytosol)
   Genes: cdc:CD196_1067

2. Hydroxymethylpyrimidine Kinase (Phosphorylating), EC 2.7.1.49
   Toxopyrimidine + ATP <=> ADP + H+ + 4-Amino-5-phosphomethyl-2-methylpyrimidine  (cytosol)
   Genes: cdf:CD630_15990

3. Hydroxymethylpyrimidine Phosphokinase, EC 2.7.4.7
   4-Amino-5-phosphomethyl-2-methylpyrimidine + ATP <=> ADP + 4-Amino-2-methyl-5-diphosphomethylpyrimidine  (cytosol)
   Genes: cdf:CD630_15990

4. Tmp-Ppase, EC 2.5.1.3
   4-Methyl-5--2-phosphoethyl-thiazole + 4-Amino-2-methyl-5-diphosphomethylpyrimidine + H+ <=> Thiamine phosphate + PPi  (cytosol)
   Genes: cdc:CD196_1524 or cdf:CD630_17060 or pbj:VN24_01925

5. Rxnqt-4191.D, EC 3.1.3.-, 3.1.3.100, 3.1.3.2
   H2O + Thiamine phosphate => Phosphate + H+ + Thiamin  (cytosol)
   Genes: llm:llmg_1854 or psuu:Psuf_007680 or cdc:CD196_3166 or cdf:CD630_25760 or cpy:Cphy_1463

6. Thiamine Pyrophosphokinase, EC 2.7.6.2
   Thiamin + ATP <=> TPP + AMP + H+  (cytosol)
   Genes: jpo:G7058_02120 or cdc:CD196_2413

7. Thiamin Diphosphate Phosphohydrolase, EC 3.6.1.15
   H2O + TPP <=> Phosphate + H+ + Thiamine phosphate  (cytosol)
   Genes: psuu:Psuf_007680 or cdc:CD196_3166 or cdf:CD630_25760 or cpy:Cphy_1463

8. Hydroxyethylthiazole Kinase, EC 2.7.1.50
   4-Methyl-5--2-hydroxyethyl-thiazole + ATP <=> ADP + H+ + 4-Methyl-5--2-phosphoethyl-thiazole  (cytosol)
   Genes: beo:BEH_07000 or bmet:BMMGA3_07545 or cdc:CD196_1523

9. 2-(2-carboxy-4-methylthiazol-5-yl)ethyl phosphate isomerase, EC 5.3.99.10
   (2R,5Z)-4-methyl-5-[2-(phosphonatooxy)ethylidene]-2,5-dihydro-1,3-thiazole-2-carboxylate => 2-(2-Carboxy-4-methylthiazol-5-yl)ethyl phosphate  (cytosol)
   Genes: bthi:BTK_04255

Subsystem: Thiamine metabolism